Organism: Rattus norvegicus
Category: Metabolite Pathway / Metabolic

Steps:
1. NADH + Dihydroxyacetone phosphate + Hydrogen Ion => NAD + Glycerol 3-phosphate; catalysed by Glycerol-3-phosphate dehydrogenase [NAD(+)], cytoplasmic (Gpd1l)
2. Decanoyl-CoA + Glycerol 3-phosphate => Coenzyme A + LPA(10:0/0:0); catalysed by Glycerol-3-phosphate acyltransferase 2, mitochondrial (Gpat2)
3. Transport: LPA(10:0/0:0) [Mitochondrial Outer Membrane] => LPA(10:0/0:0) [Endoplasmic Reticulum Membrane]
4. LPA(10:0/0:0) + Decanoyl-CoA => Coenzyme A + PA(10:0/10:0); catalysed by 1-acylglycerol-3-phosphate O-acyltransferase 1
5. Water + PA(10:0/10:0) => DG(10:0/10:0/0:0) + Phosphate; catalysed by Lipin 2
6. DG(10:0/10:0/0:0) + Isodocosanoyl-CoA => Coenzyme A + TG(10:0/10:0/i-22:0); catalysed by Diacylglycerol O-acyltransferase (Dgat1)

Linked pathways:
Glycolysis via Dihydroxyacetone phosphate

Proteins:
Glycerol-3-phosphate dehydrogenase [NAD(+)] (Gpd1l, D3ZAP9); Glycerol-3-phosphate acyltransferase 2, mitochondrial (Gpat2, D3ZI76); 1-acylglycerol-3-phosphate O-acyltransferase 1; Lipin 2; Diacylglycerol O-acyltransferase 1 (Dgat1, Q9ERM3)

Metabolites:
Coenzyme A; DG(10:0/10:0/0:0); Decanoyl-CoA; Dihydroxyacetone phosphate; Glycerol 3-phosphate; Hydrogen Ion; Isodocosanoyl-CoA; LPA(10:0/0:0); NAD; NADH; PA(10:0/10:0); Phosphate; TG(10:0/10:0/i-22:0); Water

Summary:
A triglyceride (TG, triacylglycerol, TAG, or triacylglyceride) is an ester derived from glycerol and three fatty acids. Triglycerides are the main constituents of body fat in humans and other animals, as well as vegetable fat. They are also present in the blood to enable the bidirectional transference of adipose fat and blood glucose from the liver, and are a major component of human skin oils (Wikipedia). De novo biosynthesis of triglycerides is also known as the phosphatidic acid pathway, and it is mainly associated with the liver and adipose tissue. All membrane-localized enzymes are coloured dark green in the image. First, dihydroxyacetone phosphate (or glycerone phosphate) from glycolysis is used by the cytosolic enzyme glycerol-3-phosphate dehydrogenase [NAD(+)] to synthesize sn-glycerol 3-phosphate. Second, the mitochondrial outer membrane enzyme glycerol-3-phosphate acyltransferase esterifies an acyl-group to the sn-1 position of sn-glycerol 3-phosphate to form 1-acyl-sn-glycerol 3-phosphate (lysophosphatidic acid or LPA). The next three steps are localized to the endoplasmic reticulum membrane. The enzyme 1-acyl-sn-glycerol-3-phosphate acyltransferase converts LPA into phosphatidic acid (1,2-diacyl-sn-glycerol 3-phosphate) by esterifying an acyl-group to the sn-2 position of the glycerol backbone. Next, magnesium-dependent phosphatidate phosphatase catalyzes the conversion of phosphatidic acid into diacylglycerol. Last, the enzyme diacylglycerol O-acyltransferase synthesizes triacylglycerol from diacylglycerol and a fatty acyl-CoA.

References:
PMID 15057822, PMID 22673903

Pathway: De Novo Triacylglycerol Biosynthesis TG(10:0/10:0/i-22:0) (SMP0104859, PW105900)